Valine, leucine, and isoleucine metabolism in an organism or community that the file does not name
Subsystem of CP015225 (sDiegoMart/coralme), a genome-scale metabolic model of an organism or community that the file does not name. It holds 17 reactions and 12 genes.
The model file names no subsystems; reactions are grouped by the subsystem or pathway that their identifiers have in BiGG, VMH, KEGG or MetaCyc, so a group may be only a fragment of its pathway.

- H2O + (S)-3-Hydroxyisobutyryl-CoA -> H+ + Coenzyme A + 3-Hydroxy-2-methylpropanoate in the cytosol. 3-hydroxyisobutyryl-CoA hydrolase (EC 3.1.2.4), no gene assigned.
- H+ + 2 Pyruvate -> CO2 + (S)-2-Acetolactate in the cytosol. Acetolactate synthase (EC 2.2.1.6), encoded by G_PA14_62150 [TK06_25825] and G_PA14_62160 [TK06_25820].
- Nicotinamide adenine dinucleotide phosphate + (R)-2,3-Dihydroxy-3-methylbutanoate <-> H+ + Nicotinamide adenine dinucleotide phosphate - reduced + (S)-2-Acetolactate in the cytosol. Ketol-acid reductoisomerase (2,3-dihydroxy-3-methylbutanoate) (EC 1.1.1.383, 1.1.1.86), encoded by G_PA14_62130 [TK06_25830].
- O2 + 2 Isobutyryl-CoA -> 2 H2O + 2 2-Methylprop-2-enoyl-CoA in the cytosol. Acyl CoA dehydrogenase  isobutyryl CoA (EC 1.3.99.2), encoded by G_PA14_31540 [TK06_05765].
- (R)-2,3-Dihydroxy-3-methylbutanoate -> H2O + 3-Methyl-2-oxobutanoate in the cytosol. Dihydroxy-acid dehydratase (2,3-dihydroxy-3-methylbutanoate) (EC 4.2.1.9), encoded by G_PA14_04630 [TK06_22845].
- H2O + 3-Methyl-2-oxobutanoate + Acetyl-CoA -> H+ + Coenzyme A + 3-Carboxy-3-hydroxy-4-methylpentanoate in the cytosol. 2-isopropylmalate synthase (EC 2.3.3.13), encoded by G_PA14_15030 [TK06_15845].
- H2O + 2-Isopropylmaleate <-> 3-Carboxy-3-hydroxy-4-methylpentanoate in the cytosol. 2-isopropylmalate hydratase (EC 4.2.1.33, 4.2.1.35), encoded by G_PA14_23750 [TK06_00320] and G_PA14_23760 [TK06_00325].
- 2-Oxoglutarate + L-Valine <-> L-Glutamate + 3-Methyl-2-oxobutanoate in the cytosol. Valine transaminase (EC 2.6.1.42, 2.6.1.6), encoded by G_PA14_66260 [PA14_66260].
- 2-Oxoglutarate + L-Isoleucine <-> L-Glutamate + (S)-3-Methyl-2-oxopentanoate in the cytosol. Isoleucine transaminase (EC 2.6.1.42), encoded by G_PA14_66260 [PA14_66260].
- L-Glutamate + 4-Methyl-2-oxopentanoate -> 2-Oxoglutarate + L-Leucine in the cytosol. Leucine transaminase (irreversible) (EC 2.6.1.42, 2.6.1.6, 2.6.1.67), encoded by G_PA14_66260 [PA14_66260].
- Nicotinamide adenine dinucleotide + 3-Carboxy-2-hydroxy-4-methylpentanoate -> H+ + Nicotinamide adenine dinucleotide - reduced + 3-Carboxy-4-methyl-2-oxopentanoate in the cytosol. 3-isopropylmalate dehydrogenase (EC 1.1.1.85), encoded by G_PA14_23790 [TK06_00335].
- H+ + 3-Carboxy-4-methyl-2-oxopentanoate -> CO2 + 4-Methyl-2-oxopentanoate in the cytosol. 2-Oxo-4-methyl-3-carboxypentanoate decarboxylation (EC 1.1.1.85), encoded by G_PA_s0001 [PA_s0001].
- 3-Carboxy-2-hydroxy-4-methylpentanoate <-> H2O + 2-Isopropylmaleate in the cytosol. 3-isopropylmalate dehydratase (EC 4.2.1.33, 4.2.1.35), encoded by G_PA14_23750 [TK06_00320] and G_PA14_23760 [TK06_00325].
- L-Threonine -> Ammonium + 2-Oxobutanoate in the cytosol. L-threonine deaminase (EC 4.3.1.19), encoded by G_PA14_04320 [TK06_19700] or G_PA14_04320 [TK06_19700].
- H+ + Pyruvate + 2-Oxobutanoate -> CO2 + (S)-2-Aceto-2-hydroxybutanoate in the cytosol. 2-aceto-2-hydroxybutanoate synthase (EC 2.2.1.6), encoded by G_PA14_62150 [TK06_25825] and G_PA14_62160 [TK06_25820].
- H+ + Nicotinamide adenine dinucleotide phosphate - reduced + (S)-2-Aceto-2-hydroxybutanoate <-> Nicotinamide adenine dinucleotide phosphate + (R)-2,3-Dihydroxy-3-methylpentanoate in the cytosol. Ketol-acid reductoisomerase (2-Acetolactate) (EC 1.1.1.86), encoded by G_PA14_62130 [TK06_25830].
- (R)-2,3-Dihydroxy-3-methylpentanoate -> H2O + (S)-3-Methyl-2-oxopentanoate in the cytosol. Dihydroxy-acid dehydratase (2,3-dihydroxy-3-methylpentanoate) (EC 4.2.1.9, 4.2.1.96), encoded by G_PA14_04630 [TK06_22845].